phospholipid biosynthesis CL(16:0/16:0/14:0/14:0) (PW001250)

Organism: Escherichia coli K-12 MG1655
Source: ECMDB

Reactions of these enzymes among the pathway's metabolites
1. Dihydroxyacetone phosphate + Hydrogen Ion + NADPH => NADP + Glycerol 3-phosphate; enzyme: Glycerol-3-phosphate dehydrogenase [NAD(P)+] (gpsA)
2. DG(19:1(9Z)/18:1(9Z)/0:0) + Hydrogen Ion + Cytidine triphosphate => Pyrophosphate + CDP-DG(19:1(9Z)/18:1(9Z)); enzyme: Phosphatidate cytidylyltransferase (cdsA)
3. CDP-DG(19:1(9Z)/18:1(9Z)) + Glycerol 3-phosphate => Hydrogen Ion + Cytidine monophosphate + PGP(18:1(9Z)/18:1(9Z)); enzyme: CDP-diacylglycerol--glycerol-3-phosphate 3-phosphatidyltransferase (pgsA)
4. CDP-DG(19:1(9Z)/18:1(9Z)) + Glycerol 3-phosphate => PGP(16:0/16:0) + Cytidine monophosphate + Hydrogen Ion; enzyme: CDP-diacylglycerol--glycerol-3-phosphate 3-phosphatidyltransferase (pgsA)
5. PGP(16:0/16:0) + Water => PG(16:0/16:0) + Phosphate; enzyme: Phosphatidylglycerophosphatase A (pgpA), Phosphatidylglycerophosphatase B (pgpB)
6. PS(14:0/14:0) + Hydrogen Ion => PE(14:0/14:0) + Carbon dioxide; enzyme: Phosphatidylserine decarboxylase proenzyme (psd)
7. PG(16:0/16:0) + PE(14:0/14:0) => Ethanolamine + CL(16:0/16:0/14:0/14:0); enzyme: Cardiolipin synthase C (clsC)

Proteins
1-acyl-sn-glycerol-3-phosphate acyltransferase (plsC, b3018, P26647); Acyl carrier protein (acpP, b1094, P0A6A8); CDP-diacylglycerol--glycerol-3-phosphate 3-phosphatidyltransferase (pgsA, b1912, P0ABF8); CDP-diacylglycerol--serine O-phosphatidyltransferase (pssA, b2585, P23830); Cardiolipin synthase C (clsC, b1046, P75919); Glycerol-3-phosphate acyltransferase (plsB, b4041, P0A7A7); Glycerol-3-phosphate dehydrogenase [NAD(P)+] (gpsA, b3608, P0A6S7); Phosphatidate cytidylyltransferase (cdsA, b0175, P0ABG1); Phosphatidylglycerophosphatase A (pgpA, b0418, P18200); Phosphatidylglycerophosphatase B (pgpB, b1278, P0A924); Phosphatidylserine decarboxylase proenzyme (psd, b4160, P0A8K1)

Metabolites
CDP-DG(19:1(9Z)/18:1(9Z)); CL(16:0/16:0/14:0/14:0); Carbon dioxide; Coenzyme A; Cytidine monophosphate; Cytidine triphosphate; DG(19:1(9Z)/18:1(9Z)/0:0); Dihydroxyacetone phosphate; Ethanolamine; Glycerol 3-phosphate; Hydrogen ion; L-Serine; LPA(18:1(9Z)/0:0); NADP; NADPH; Octadecenoyl-CoA (N-C18:1CoA); PE(14:0/14:0); PG(16:0/16:0); PGP(16:0/16:0); PGP(18:1(9Z)/18:1(9Z)); PS(14:0/14:0); PS(19:iso/18:1(9Z)); Phosphate; Pyrophosphate; Stearoyl-CoA; Water